# Nucleocytoplasmic transport - Saccharolobus solfataricus SARC-C
KEGG pathway ssof03013
Organism: Saccharolobus solfataricus SARC-C (Prokaryotes > Archaea > Thermoproteota > Saccharolobus)
The steps and any description are KEGG's general ones. This genome's genes are matched to them by orthology.
Class: Genetic Information Processing > Translation

## Genes
* SULC_0225: elongation factor 1-alpha [K03231]
* tuf (SULC_1235): translation elongation factor EF-1 subunit alpha [K03231]
* SULC_0184: NMD protein affecting ribosome stability and mRNA decay [K07562]
